One subsystem of 651822.3 (emmamglass/ProbioticsAndWomensHealth), a genome-scale metabolic model of Fretibacterium fastidiosum: 11 reactions and 9 genes.
The model file names no subsystems; reactions are grouped by the subsystem or pathway that their identifiers have in BiGG, VMH, KEGG or MetaCyc, so a group may be only a fragment of its pathway.
The model names genes by KEGG entries, such as sbr:SY1_18380. These are probably homologs, not this organism's own genes.

1. Valine Transaminase, EC 2.6.1.42, 2.6.1.6
   2-Oxoglutarate + L-Valine <=> L-Glutamate + 3-Methyl-2-oxobutanoate  (cytosol)
   Genes: sbr:SY1_18380 or aco:Amico_1844

2. Isoleucine Transaminase, EC 2.6.1.42
   L-Isoleucine + 2-Oxoglutarate <=> 3MOP + L-Glutamate  (cytosol)
   Genes: sbr:SY1_18380 or aco:Amico_1844

3. BRANCHED-CHAINAMINOTRANSFERLEU-RXN, EC 2.6.1.42, 2.6.1.6, 2.6.1.67
   L-Leucine + 2-Oxoglutarate <=> 4MOP + L-Glutamate  (cytosol)
   Genes: sbr:SY1_18380 or aco:Amico_1844

4. 3-methyl-2-oxobutanoate dehydrogenase, 4-Methyl-2-oxopentanoate transforming, EC 1.2.4.4
   TPP + H+ + 4MOP <=> 3-Methyl-1-hydroxybutyl-TPP + CO2  (cytosol)
   Genes: sta:STHERM_c19760 or stq:Spith_2022

5. 3-methyl-2-oxobutanoate dehydrogenase, 3-Methyl-2-oxopentanoate transforming, EC 1.2.4.4
   TPP + H+ + 3MOP <=> 2-Methyl-1-hydroxybutyl-TPP + CO2  (cytosol)
   Genes: sta:STHERM_c19760 or stq:Spith_2022

6. 3-methyl-2-oxobutanoate dehydrogenase, EC 1.2.4.4
   TPP + H+ + 3-Methyl-2-oxobutanoate <=> CO2 + 2-Methyl-1-hydroxypropyl-TPP  (cytosol)
   Genes: sta:STHERM_c19760 or stq:Spith_2022

7. 3-methyl-2-oxobutanoate dehydrogenase, 2-Methyl-1-hydroxypropyl-ThPP transforming, EC 1.2.4.4
   2-Methyl-1-hydroxypropyl-TPP + Lipoamide <=> TPP + S-(2-Methylpropionyl)-dihydrolipoamide  (cytosol)
   Genes: sta:STHERM_c19760 or stq:Spith_2022

8. Methylmalonyl-Coa Epimerase, EC 5.1.99.1
   L-methylmalonyl-CoA <=> D-methylmalonyl-CoA  (cytosol)
   Genes: sbr:SY1_13600

9. (R)-Methylmalonyl-Coa Coa-Carbonylmutase, EC 5.4.99.2
   L-methylmalonyl-CoA <=> Succinyl-CoA  (cytosol)
   Genes: ibu:IB211_00594c or sbr:SY1_20260

10. Propionyl-Coa Carboxylase, EC 6.4.1.3
   ATP + Propionyl-CoA + H2CO3 => ADP + Phosphate + H+ + D-methylmalonyl-CoA  (cytosol)
   Genes: hgi:ABY42_12350

11. 3-Hydroxy-2-methylpropanoate:NAD+ oxidoreductase, EC 1.1.1.31, 1.1.1.35
   (2R)-3-hydroxy-2-methylpropanoate + NAD <=> (2S)-2-methyl-3-oxopropanoate + NADH + H+  (cytosol)
   Genes: csci:HDCHBGLK_03221

Genes: sbr:SY1_18380, aco:Amico_1844, sbr:SY1_13600, sta:STHERM_c19760, stq:Spith_2022, ibu:IB211_00594c, sbr:SY1_20260, hgi:ABY42_12350, csci:HDCHBGLK_03221

Subsystem: Valine, leucine and isoleucine degradation